Methylglyoxal Metabolism in an organism or community that the file does not name
Subsystem of Skeletal Muscle ['T1(81436)'] (ACabbia/tissueModels-distance), a genome-scale metabolic model of an organism or community that the file does not name. It holds 6 reactions and 7 genes.
The model file names no subsystems; reactions are grouped by the subsystem or pathway that their identifiers have in BiGG, VMH, KEGG or MetaCyc, so a group may be only a fragment of its pathway.

reaction | equation | compartment | EC | gene rule | PMID
AACTOOR: Aminoacetone:oxygen oxidoreductase(deaminating)(flavin-containing) | ammonioacetone + H2O + dioxygen => hydrogen peroxide + methylglyoxal + ammonium | cytoplasm | 1.4.3.21, 1.4.3.4, 1.4.3.6 | HGNC:550 | -
ALR2: aldose reductase (methylglyoxal) | H+ + methylglyoxal + NADPH(4-) => hydroxyacetone + NADP(3-) | cytoplasm | 1.1.1, 1.1.1.- | HGNC:380 or HGNC:381 or HGNC:389 | -
LALDO2x: D-Lactaldehyde:NAD+ 1-oxidoreductase | H+ + methylglyoxal + NADH(2-) => (R)-lactaldehyde + NAD(1-) | cytoplasm | 1.1.1.78, 1.1.1.79 | HGNC:381 | -
LGTHL: lactoylglutathione lyase | glutathionate(1-) + methylglyoxal => (R)-S-lactoylglutathionate(1-) | cytoplasm | 4.4.1.5 | HGNC:4323 | -
GLYOX: hydroxyacylglutathione hydrolase | H2O + (R)-S-lactoylglutathionate(1-) => glutathionate(1-) + H+ + (R)-lactate | cytoplasm | 3.1.2.6 | HGNC:14177 or HGNC:4805 | -
MGSA: methylglyoxal synthase | glycerone phosphate(2-) => methylglyoxal + phosphate | cytoplasm | 4.2.3.3 | - | -